# Cardiolipin Biosynthesis CL(i-14:0/i-15:0/i-18:0/24:0) (PW599334)

Organism: Bos taurus
Category: Metabolic
Propagated by homology from PW450420

## Description
Cardiolipin (CL) is an important component of the inner mitochondrial membrane where it constitutes about 20% of the total lipid composition. It is essential for the optimal function of numerous enzymes that are involved in mitochondrial energy metabolism (Wikipedia). Cardiolipin biosynthesis occurs mainly in the mitochondria, but there also exists an alternative synthesis route for CDP-diacylglycerol that takes place in the endoplasmic reticulum. This second route may supplement this pathway. All membrane-localized enzymes are coloured dark green in the image. First, dihydroxyacetone phosphate (or glycerone phosphate) from glycolysis is used by the cytosolic enzyme glycerol-3-phosphate dehydrogenase [NAD(+)] to synthesize sn-glycerol 3-phosphate. Second, the mitochondrial outer membrane enzyme glycerol-3-phosphate acyltransferase esterifies an acyl-group to the sn-1 position of sn-glycerol 3-phosphate to form 1-acyl-sn-glycerol 3-phosphate (lysophosphatidic acid or LPA). Third, the enzyme 1-acyl-sn-glycerol-3-phosphate acyltransferase converts LPA into phosphatidic acid (PA or 1,2-diacyl-sn-glycerol 3-phosphate) by esterifying an acyl-group to the sn-2 position of the glycerol backbone. PA is then transferred to the inner mitochondrial membrane to continue cardiolipin synthesis. Fourth, magnesium-dependent phosphatidate cytidylyltransferase catalyzes the conversion of PA into CDP-diacylglycerol. Fifth, CDP-diacylglycerol--glycerol-3-phosphate 3-phosphatidyltransferase synthesizes phosphatidylglycerophosphate (PGP). Sixth, phosphatidylglycerophosphatase and protein-tyrosine phosphatase dephosphorylates PGP to form phosphatidylglycerol (PG). Last, cardiolipin synthase catalyzes the synthesis of cardiolipin by transferring a phosphatidyl group from a second CDP-diacylglycerol to PG. It requires a divalent metal cation cofactor.

## Proteins
Glycerol-3-phosphate dehydrogenase [NAD(+)], cytoplasmic (GPD1, Q5EA88); Glycerol-3-phosphate dehydrogenase [NAD(+)], cytoplasmic (GPD1, Q2HJE6); Phosphatidate cytidylyltransferase 2 (CDS2, A0JNC1); CDP-diacylglycerol--glycerol-3-phosphate 3-phosphatidyltransferase, mitochondrial (PGS1, Q2KJ28); Glycerol-3-phosphate acyltransferase; 1-Acyl-sn-glycerol-3-phosphate acyltransferase epsilon; Phosphatidylglycerophosphatase and protein-tyrosine phosphatase 1; Cardiolipin synthase

## Genes in the diagram
GPAM, AGPAT4, PTPMT1, CRLS1

## Metabolites
CDP-DG(i-14:0/i-15:0); Coenzyme A; Cytidine monophosphate; Cytidine triphosphate; Dihydroxyacetone phosphate; Glycerol 3-phosphate; Hydrogen Ion; Isopentadecanoyl-CoA; Isotetradecanoyl-CoA; LysoPA(i-14:0/0:0); NAD; NADH; PA(i-14:0/i-15:0); PG(16:0/16:0); PGP(i-14:0/i-15:0); Phosphate; Pyrophosphate; Water

## Reactions among these elements
1. Dihydroxyacetone phosphate + NADH => Glycerol 3-phosphate + NAD; catalysed by Glycerol-3-phosphate dehydrogenase [NAD(+)], cytoplasmic (GPD1)
2. Isotetradecanoyl-CoA + Glycerol 3-phosphate => Coenzyme A + LysoPA(i-14:0/0:0); catalysed by Glycerol-3-phosphate acyltransferase
3. LysoPA(i-14:0/0:0) + Isopentadecanoyl-CoA => PA(i-14:0/i-15:0) + Coenzyme A; catalysed by 1-Acyl-sn-glycerol-3-phosphate acyltransferase epsilon
4. Cytidine triphosphate + PA(i-14:0/i-15:0) => Pyrophosphate + CDP-DG(i-14:0/i-15:0); catalysed by Phosphatidate cytidylyltransferase 2
5. CDP-DG(i-14:0/i-15:0) + Glycerol 3-phosphate => PGP(i-14:0/i-15:0) + Cytidine monophosphate; catalysed by CDP-diacylglycerol--glycerol-3-phosphate 3-phosphatidyltransferase, mitochondrial